Reactions with no subsystem in an organism or community that the file does not name (part 1 of 3)
Subsystem of Pseudomonas_E_yamanorum_MAG_02__testmultiplegenomes_RAST_fbamodel_SEED_model (TheMEMOLab/SalmonMicrobialGenomeAtlas_SMGA), a genome-scale metabolic model of an organism or community that the file does not name. It holds 290 reactions and 244 genes.

1. lactate oxidation (rxn08792_c0), EC 1.1.2.3
   L-Lactate + Ubiquinone-8 → Pyruvate + Ubiquinol-8  (cytosol_0)
   Genes: Pseudomonas_E_yamanorum_MAG_02__testmultiplegenomes.RAST.CDS.3621

2. UTP pyruvate 2 O phosphotransferase (rxn00460_c0), EC 2.7.1.40
   Pyruvate + UTP → UDP + Phosphoenolpyruvate + H+  (cytosol_0)
   Genes: Pseudomonas_E_yamanorum_MAG_02__testmultiplegenomes.RAST.CDS.4127

3. CTP pyruvate 2 O phosphotransferase (rxn00411_c0), EC 2.7.1.40
   Pyruvate + CTP → Phosphoenolpyruvate + H+ + CDP  (cytosol_0)
   Genes: Pseudomonas_E_yamanorum_MAG_02__testmultiplegenomes.RAST.CDS.4127

4. Malate dehydrogenase (menaquinone 8 as acceptor) (rxn08901_c0), EC 1.1.99.16
   L-Malate + Menaquinone 8 → Oxaloacetate + Menaquinol 8  (cytosol_0)
   Genes: Pseudomonas_E_yamanorum_MAG_02__testmultiplegenomes.RAST.CDS.4661 or Pseudomonas_E_yamanorum_MAG_02__testmultiplegenomes.RAST.CDS.1275

5. threo-3-hydroxy-L-aspartate ammonia-lyase (rxn04011_c0), EC 4.3.1.16
   L-threo-3-Hydroxyaspartate ⇌ NH3 + Oxaloacetate  (cytosol_0)
   Genes: Pseudomonas_E_yamanorum_MAG_02__testmultiplegenomes.RAST.CDS.1575

6. L-Lactate dehydrogenase (menaquinone) (rxn08793_c0), EC 1.1.2.3
   L-Lactate + Menaquinone 8 → Pyruvate + Menaquinol 8  (cytosol_0)
   Genes: Pseudomonas_E_yamanorum_MAG_02__testmultiplegenomes.RAST.CDS.3621

7. D glucose 6 phosphate aldose ketose isomerase (rxn00558_c0), EC 5.3.1.9
   D-glucose-6-phosphate ⇌ D-fructose-6-phosphate  (cytosol_0)
   Genes: Pseudomonas_E_yamanorum_MAG_02__testmultiplegenomes.RAST.CDS.1593

8. D mannose 6 phosphate aldose ketose isomerase (rxn00559_c0), EC 5.3.1.8
   D-mannose-6-phosphate ⇌ D-fructose-6-phosphate  (cytosol_0)
   Genes: Pseudomonas_E_yamanorum_MAG_02__testmultiplegenomes.RAST.CDS.4716 or Pseudomonas_E_yamanorum_MAG_02__testmultiplegenomes.RAST.CDS.2072 or Pseudomonas_E_yamanorum_MAG_02__testmultiplegenomes.RAST.CDS.910

9. 3-Hydroxy-2-methylpropanoate:NAD+ oxidoreductase (rxn01480_c0), EC 1.1.1.31
   NAD + 3-Hydroxyisobutyrate ⇌ NADH + H+ + 3-Oxo-2-methylpropanoate  (cytosol_0)
   Genes: (Pseudomonas_E_yamanorum_MAG_02__testmultiplegenomes.RAST.CDS.4621 or Pseudomonas_E_yamanorum_MAG_02__testmultiplegenomes.RAST.CDS.1841 or Pseudomonas_E_yamanorum_MAG_02__testmultiplegenomes.RAST.CDS.5293 or Pseudomonas_E_yamanorum_MAG_02__testmultiplegenomes.RAST.CDS.3460 or Pseudomonas_E_yamanorum_MAG_02__testmultiplegenomes.RAST.CDS.4745) or Pseudomonas_E_yamanorum_MAG_02__testmultiplegenomes.RAST.CDS.1674

10. 2-Methyl-3-oxopropanoate:NAD+ oxidoreductase (CoA-propanoylating) (rxn00671_c0), EC 1.2.1.27
   NAD + CoA + 3-Oxo-2-methylpropanoate ⇌ NADH + CO2 + Propionyl-CoA  (cytosol_0)
   Genes: Pseudomonas_E_yamanorum_MAG_02__testmultiplegenomes.RAST.CDS.1673

11. Ferredoxin:NADP+ oxidoreductase (rxn05937_c0), EC 1.18.1.2
   NADP + H+ + Reducedferredoxin → NADPH + Oxidizedferredoxin  (cytosol_0)
   Genes: Pseudomonas_E_yamanorum_MAG_02__testmultiplegenomes.RAST.CDS.3315 or Pseudomonas_E_yamanorum_MAG_02__testmultiplegenomes.RAST.CDS.2514

12. hydrogen ferredoxin oxidoreductase (rxn05759_c0), EC 1.12.7.2, 1.12.99.-
   2 H+ + 2 Reducedferredoxin ⇌ 2 Oxidizedferredoxin + H2  (cytosol_0)
   Genes: Pseudomonas_E_yamanorum_MAG_02__testmultiplegenomes.RAST.CDS.4793 or Pseudomonas_E_yamanorum_MAG_02__testmultiplegenomes.RAST.CDS.4953

13. FACOAL160(ISO) (rxn05250_c0), EC 6.2.1.3
   ATP + CoA + fa6 → PPi + AMP + fa6coa  (cytosol_0)
   Genes: Pseudomonas_E_yamanorum_MAG_02__testmultiplegenomes.RAST.CDS.438 or Pseudomonas_E_yamanorum_MAG_02__testmultiplegenomes.RAST.CDS.1294 or Pseudomonas_E_yamanorum_MAG_02__testmultiplegenomes.RAST.CDS.1794 or Pseudomonas_E_yamanorum_MAG_02__testmultiplegenomes.RAST.CDS.351

14. isohexadecanoyl-glycerol-3-phosphate O-acyltransferase (rxn10210_c0), EC 2.3.1.15
   Glycerol-3-phosphate + fa6coa → CoA + 1-isohexadecanoyl-sn-glycerol 3-phosphate  (cytosol_0)
   Genes: Pseudomonas_E_yamanorum_MAG_02__testmultiplegenomes.RAST.CDS.3307 or Pseudomonas_E_yamanorum_MAG_02__testmultiplegenomes.RAST.CDS.3698

15. Acyl carrier protein acetyltransferase (rxn05457_c0)
   CoA + Myristoyl-ACP ⇌ Myristoyl-CoA + ACP  (cytosol_0)
   Genes: Pseudomonas_E_yamanorum_MAG_02__testmultiplegenomes.RAST.CDS.195 or Pseudomonas_E_yamanorum_MAG_02__testmultiplegenomes.RAST.CDS.5081

16. myristoyl CoA hydrolase (rxn08441_c0), EC 3.1.2.2
   H2O + Myristoyl-CoA → CoA + H+ + Myristic acid  (cytosol_0)
   Genes: Pseudomonas_E_yamanorum_MAG_02__testmultiplegenomes.RAST.CDS.2091

17. Lysophospholipase L2 (2-acylglycerophosphoethanolamine, n-C14:0) (rxn08839_c0), EC 3.1.1.5
   H2O + 2-Acyl-sn-glycero-3-phosphoethanolamine tetradecanoyl ⇌ H+ + Glycerophosphoethanolamine + Myristic acid  (cytosol_0)
   Genes: Pseudomonas_E_yamanorum_MAG_02__testmultiplegenomes.RAST.CDS.352 or Pseudomonas_E_yamanorum_MAG_02__testmultiplegenomes.RAST.CDS.3213

18. Lysophospholipase L1 (2-acylglycerophosphoethanolamine, n-C16:1) (periplasm) (rxn08807_c0), EC 3.1.1.5
   H2O + 1-Acyl-sn-glycero-3-phosphoethanolamine hexadec-9-enoyl ⇌ H+ + Glycerophosphoethanolamine + hexadecenoate  (cytosol_0)
   Genes: Pseudomonas_E_yamanorum_MAG_02__testmultiplegenomes.RAST.CDS.352 or Pseudomonas_E_yamanorum_MAG_02__testmultiplegenomes.RAST.CDS.3213

19. Lysophospholipase L2 (2-acylglycerophosphoethanolamine, n-C12:0) (rxn08838_c0), EC 3.1.1.5
   H2O + 2-Acyl-sn-glycero-3-phosphoethanolamine dodecanoyl ⇌ H+ + Glycerophosphoethanolamine + ddca  (cytosol_0)
   Genes: Pseudomonas_E_yamanorum_MAG_02__testmultiplegenomes.RAST.CDS.3213 or Pseudomonas_E_yamanorum_MAG_02__testmultiplegenomes.RAST.CDS.352

20. Lysophospholipase L2 (2-acylglycerophosphoethanolamine, n-C16:0) (rxn08841_c0), EC 3.1.1.5
   H2O + 2-Acyl-sn-glycero-3-phosphoethanolamine (n-C16:0) ⇌ H+ + Palmitate + Glycerophosphoethanolamine  (cytosol_0)
   Genes: Pseudomonas_E_yamanorum_MAG_02__testmultiplegenomes.RAST.CDS.3213 or Pseudomonas_E_yamanorum_MAG_02__testmultiplegenomes.RAST.CDS.352

21. Lysophospholipase L1 (2-acylglycerophosphotidate, n-C16:0) (periplasm) (rxn08799_c0), EC 3.1.1.5
   H2O + 1-hexadecanoyl-sn-glycerol 3-phosphate ⇌ 2 H+ + Glycerol-3-phosphate + Palmitate  (cytosol_0)
   Genes: Pseudomonas_E_yamanorum_MAG_02__testmultiplegenomes.RAST.CDS.352 or Pseudomonas_E_yamanorum_MAG_02__testmultiplegenomes.RAST.CDS.3213

22. glycerol-3-phosphate dehydrogenase (menaquinone-8) (rxn08557_c0), EC 1.1.99.5
   Glycerol-3-phosphate + Menaquinone 8 → Glycerone-phosphate + Menaquinol 8  (cytosol_0)
   Genes: Pseudomonas_E_yamanorum_MAG_02__testmultiplegenomes.RAST.CDS.4383

23. anteisopentadecanoyl-glycerol-3-phosphate O-acyltransferase (rxn10209_c0), EC 2.3.1.15
   Glycerol-3-phosphate + fa4coa → CoA + 1-anteisopentadecanoyl-sn-glycerol 3-phosphate  (cytosol_0)
   Genes: Pseudomonas_E_yamanorum_MAG_02__testmultiplegenomes.RAST.CDS.3307 or Pseudomonas_E_yamanorum_MAG_02__testmultiplegenomes.RAST.CDS.3698

24. isoheptadecanoyl-glycerol-3-phosphate O-acyltransferase (rxn10205_c0), EC 2.3.1.15
   Glycerol-3-phosphate + fa11coa → CoA + 1-isoheptadecanoyl-sn-glycerol 3-phosphate  (cytosol_0)
   Genes: Pseudomonas_E_yamanorum_MAG_02__testmultiplegenomes.RAST.CDS.3698 or Pseudomonas_E_yamanorum_MAG_02__testmultiplegenomes.RAST.CDS.3307

25. Lysophospholipase L2 (2-acylglycerophosphotidate, n-C12:0) (rxn08817_c0), EC 3.1.1.5
   H2O + 2-dodecanoyl-sn-glycerol 3-phosphate ⇌ 2 H+ + Glycerol-3-phosphate + ddca  (cytosol_0)
   Genes: Pseudomonas_E_yamanorum_MAG_02__testmultiplegenomes.RAST.CDS.352 or Pseudomonas_E_yamanorum_MAG_02__testmultiplegenomes.RAST.CDS.3213

26. Lysophospholipase L1 (2-acylglycerophosphotidate, n-C12:0) (periplasm) (rxn08796_c0), EC 3.1.1.5
   H2O + 1-dodecanoyl-sn-glycerol 3-phosphate ⇌ H+ + Glycerol-3-phosphate + ddca  (cytosol_0)
   Genes: Pseudomonas_E_yamanorum_MAG_02__testmultiplegenomes.RAST.CDS.352 or Pseudomonas_E_yamanorum_MAG_02__testmultiplegenomes.RAST.CDS.3213

27. Lysophospholipase L2 (2-acylglycerophosphotidate, n-C18:1) (rxn08823_c0), EC 3.1.1.5
   H2O + 2-octadec-11-enoyl-sn-glycerol 3-phosphate ⇌ 2 H+ + Glycerol-3-phosphate + octadecenoate  (cytosol_0)
   Genes: Pseudomonas_E_yamanorum_MAG_02__testmultiplegenomes.RAST.CDS.3213 or Pseudomonas_E_yamanorum_MAG_02__testmultiplegenomes.RAST.CDS.352

28. Lysophospholipase L1 (2-acylglycerophosphotidate, n-C18:1) (periplasm) (rxn08802_c0), EC 3.1.1.5
   H2O + 1-octadec-11-enoyl-sn-glycerol 3-phosphate ⇌ 2 H+ + Glycerol-3-phosphate + octadecenoate  (cytosol_0)
   Genes: Pseudomonas_E_yamanorum_MAG_02__testmultiplegenomes.RAST.CDS.352 or Pseudomonas_E_yamanorum_MAG_02__testmultiplegenomes.RAST.CDS.3213

29. glycerol-3-phosphate acyltransferase (C18:0) (rxn08551_c0), EC 2.3.1.15
   H+ + Glycerol-3-phosphate + Octadecanoyl-ACP → ACP + 1-octadecanoyl-sn-glycerol 3-phosphate  (cytosol_0)
   Genes: Pseudomonas_E_yamanorum_MAG_02__testmultiplegenomes.RAST.CDS.3307 or Pseudomonas_E_yamanorum_MAG_02__testmultiplegenomes.RAST.CDS.3698

30. stearyl-ACP:[acyl-carrier-protein] transferase (rxn05459_c0), EC 2.3.1.3
   CoA + H+ + Octodecanoyl-ACP ⇌ strcoa + ACP  (cytosol_0)
   Genes: Pseudomonas_E_yamanorum_MAG_02__testmultiplegenomes.RAST.CDS.195 or Pseudomonas_E_yamanorum_MAG_02__testmultiplegenomes.RAST.CDS.5081

31. acyl-[acyl-carrier-protein] synthetase  (n-C16:1) (rxn08017_c0), EC 6.2.1.20
   ATP + ACP + hexadecenoate → PPi + AMP + 2 H+ + Hexadecenoyl-ACP  (cytosol_0)
   Genes: Pseudomonas_E_yamanorum_MAG_02__testmultiplegenomes.RAST.CDS.2622 or Pseudomonas_E_yamanorum_MAG_02__testmultiplegenomes.RAST.CDS.5083

32. glycerol-3-phosphate acyltransferase (C16:1) (rxn08550_c0), EC 2.3.1.15
   2 H+ + Glycerol-3-phosphate + Hexadecenoyl-ACP → ACP + 1-hexadec-9-enoyl-sn-glycerol 3-phosphate  (cytosol_0)
   Genes: Pseudomonas_E_yamanorum_MAG_02__testmultiplegenomes.RAST.CDS.3698 or Pseudomonas_E_yamanorum_MAG_02__testmultiplegenomes.RAST.CDS.3307

33. palmitate acyl carrier protein ligase (rxn08016_c0), EC 6.2.1.20
   ATP + Palmitate + ACP → PPi + AMP + 2 H+ + Palmitoyl-ACP  (cytosol_0)
   Genes: Pseudomonas_E_yamanorum_MAG_02__testmultiplegenomes.RAST.CDS.2622

34. glycerol-3-phosphate acyltransferase (C16:0) (rxn08549_c0), EC 2.3.1.15
   2 H+ + Glycerol-3-phosphate + Palmitoyl-ACP → ACP + 1-hexadecanoyl-sn-glycerol 3-phosphate  (cytosol_0)
   Genes: (Pseudomonas_E_yamanorum_MAG_02__testmultiplegenomes.RAST.CDS.3698 or Pseudomonas_E_yamanorum_MAG_02__testmultiplegenomes.RAST.CDS.3307) or Pseudomonas_E_yamanorum_MAG_02__testmultiplegenomes.RAST.CDS.5083

35. acyl-[acyl-carrier-protein] synthetase  (n-C8:0) (rxn08022_c0), EC 6.2.1.20, 6.2.1.47
   ATP + octanoate + ACP → PPi + AMP + H+ + Octanoyl-ACP  (cytosol_0)
   Genes: Pseudomonas_E_yamanorum_MAG_02__testmultiplegenomes.RAST.CDS.2622

36. laurate acyl carrier protein ligase (rxn08020_c0), EC 6.2.1.20
   ATP + ddca + ACP → PPi + AMP + H+ + Dodecanoyl-ACP  (cytosol_0)
   Genes: Pseudomonas_E_yamanorum_MAG_02__testmultiplegenomes.RAST.CDS.5083 or Pseudomonas_E_yamanorum_MAG_02__testmultiplegenomes.RAST.CDS.2622

37. glycerol-3-phosphate acyltransferase (C12:0) (rxn08546_c0), EC 2.3.1.15
   Glycerol-3-phosphate + Dodecanoyl-ACP → ACP + 1-dodecanoyl-sn-glycerol 3-phosphate  (cytosol_0)
   Genes: (Pseudomonas_E_yamanorum_MAG_02__testmultiplegenomes.RAST.CDS.3698 or Pseudomonas_E_yamanorum_MAG_02__testmultiplegenomes.RAST.CDS.3307) or Pseudomonas_E_yamanorum_MAG_02__testmultiplegenomes.RAST.CDS.5083

38. acyl-[acyl-carrier-protein] synthetase  (n-C14:1) (rxn08015_c0), EC 6.2.1.20
   ATP + ACP + tetradecenoate → PPi + AMP + 2 H+ + Tetradecenoyl-ACP  (cytosol_0)
   Genes: Pseudomonas_E_yamanorum_MAG_02__testmultiplegenomes.RAST.CDS.5083

39. glycerol-3-phosphate acyltransferase (C14:1) (rxn08548_c0), EC 2.3.1.15
   2 H+ + Glycerol-3-phosphate + Tetradecenoyl-ACP → ACP + 1-tetradec-7-enoyl-sn-glycerol 3-phosphate  (cytosol_0)
   Genes: (Pseudomonas_E_yamanorum_MAG_02__testmultiplegenomes.RAST.CDS.3698 or Pseudomonas_E_yamanorum_MAG_02__testmultiplegenomes.RAST.CDS.3307) or Pseudomonas_E_yamanorum_MAG_02__testmultiplegenomes.RAST.CDS.5083

40. GramNegativeBiomass auto biomass (bio1)
   0.135407 GTP + 0.00280616 FMN + 0.184355 L-Proline + 0.00280616 UDP-N-acetylglucosamine + 0.427934 L-Alanine + 0.00280616 Co2+ + 0.0311453 Phosphatidylglycerol dioctadecanoyl + 0.00280616 10-Formyltetrahydrofolate + 0.00280616 Cu2+ + 0.00280616 5-Methyltetrahydrofolate + RNA transcription + 0.00280616 BIOT + 0.00280616 GSH + 0.00280616 FAD + 0.375389 L-Leucine + 0.241799 L-Isoleucine + 0.00280616 Fe2+ + 0.00280616 Siroheme + 0.219088 L-Glutamate + DNA replication + 0.120677 L-Tyrosine + 0.50987 Glycine + 0.00280616 NAD + 0.00280616 Riboflavin + 0.00280616 Putrescine + 0.0128473 TTP + 0.0191908 dGTP + 0.00280616 Sulfate + 0.00280616 Mg + 0.00280616 Calomide + 0.00280616 Ubiquinone-8 + 0.285438 L-Lysine + 0.00280616 Tetrahydrofolate + 0.0191908 dCTP + 0.00280616 ACP + Protein biosynthesis + 35.5403 H2O + 0.00280616 S-Adenosyl-L-methionine + 0.0250106 Bactoprenyl diphosphate + 0.00280616 K+ + 0.00280616 Spermidine + 0.200831 L-Aspartate + 0.0761465 L-Cysteine + 0.00280616 Heme + 0.0841036 CTP + 0.00280616 Cl- + 0.0908319 UTP + 0.0128473 dATP + 0.00280616 Pyridoxal phosphate + 0.0311453 phosphatidylethanolamine dioctadecanoyl + 0.211073 L-Threonine + 0.246697 L-Arginine + 0.0250106 Peptidoglycan polymer (n subunits) + 40.1102 ATP + 0.00280616 Mn2+ + 0.200831 L-Asparagine + 0.00280616 2-Demethylmenaquinone 8 + 0.00280616 Zn2+ + 0.0792636 L-Histidine + 0.219088 L-Glutamine + 0.0311453 Stearoylcardiolipin (B. subtilis) + 0.127801 L-Methionine + 0.154519 L-Phenylalanine + 0.00280616 Menaquinone 8 + 0.00280616 fe3 + 0.00280616 NADP + 0.00280616 TPP + 0.0472019 L-Tryptophan + 0.00280616 CoA + 0.0250106 core oligosaccharide lipid A + 0.179456 L-Serine + 0.00280616 Ca2+ + 0.352233 L-Valine → 0.0250106 Peptidoglycan polymer (n-1 subunits) + 39.9972 Phosphate + 40 ADP + Biomass + 0.00280616 Dimethylbenzimidazole + 40 H+ + 0.00280616 Cobinamide + 0.484594 PPi + 0.00280616 apo-ACP  (cytosol_0)

41. Peptidoglycan subunit synthesis (rxn10199_c0)
   Undecaprenyl-diphospho-N-acetylmuramoyl--N-acetylglucosamine-L-ala-D-glu-meso-2-6-diaminopimeloyl-D-ala-D-ala + Peptidoglycan polymer (n-1 subunits) ⇌ Bactoprenyl diphosphate + Peptidoglycan polymer (n subunits)  (cytosol_0)
   Genes: Pseudomonas_E_yamanorum_MAG_02__testmultiplegenomes.RAST.CDS.5025 or Pseudomonas_E_yamanorum_MAG_02__testmultiplegenomes.RAST.CDS.1612

42. O16 antigen polymerase (periplasm) (rxn09023_c0)
   (O16 antigen)x2 undecaprenyl diphosphate + O16 antigen undecaprenyl diphosphate ⇌ Bactoprenyl diphosphate + (O16 antigen)x3 undecaprenyl diphosphate  (cytosol_0)
   Genes: Pseudomonas_E_yamanorum_MAG_02__testmultiplegenomes.RAST.CDS.4290

43. Lysophospholipase L1 (2-acylglycerophosphotidate, n-C14:1) (periplasm) (rxn08798_c0), EC 3.1.1.5
   H2O + 1-tetradec-7-enoyl-sn-glycerol 3-phosphate → 2 H+ + Glycerol-3-phosphate + tetradecenoate  (cytosol_0)
   Genes: Pseudomonas_E_yamanorum_MAG_02__testmultiplegenomes.RAST.CDS.3213 or Pseudomonas_E_yamanorum_MAG_02__testmultiplegenomes.RAST.CDS.352

44. Lysophospholipase L2 (2-acylglycerophosphotidate, n-C18:0) (rxn08822_c0), EC 3.1.1.5
   H2O + 2-octadecanoyl-sn-glycerol 3-phosphate ⇌ 2 H+ + Glycerol-3-phosphate + ocdca  (cytosol_0)
   Genes: Pseudomonas_E_yamanorum_MAG_02__testmultiplegenomes.RAST.CDS.3213 or Pseudomonas_E_yamanorum_MAG_02__testmultiplegenomes.RAST.CDS.352

45. isopentadecanoyl-glycerol-3-phosphate O-acyltransferase (rxn10208_c0), EC 2.3.1.15
   Glycerol-3-phosphate + fa3coa → CoA + 1-isopentadecanoyl-sn-glycerol 3-phosphate  (cytosol_0)
   Genes: Pseudomonas_E_yamanorum_MAG_02__testmultiplegenomes.RAST.CDS.3307 or Pseudomonas_E_yamanorum_MAG_02__testmultiplegenomes.RAST.CDS.3698

46. Lysophospholipase L1 (2-acylglycerophosphotidate, n-C18:0) (periplasm) (rxn08801_c0), EC 3.1.1.5
   H2O + 1-octadecanoyl-sn-glycerol 3-phosphate ⇌ H+ + Glycerol-3-phosphate + ocdca  (cytosol_0)
   Genes: Pseudomonas_E_yamanorum_MAG_02__testmultiplegenomes.RAST.CDS.352 or Pseudomonas_E_yamanorum_MAG_02__testmultiplegenomes.RAST.CDS.3213

47. Lysophospholipase L2 (2-acylglycerophosphotidate, n-C16:1) (rxn08821_c0), EC 3.1.1.5
   H2O + 2-hexadec-9-enoyl-sn-glycerol 3-phosphate ⇌ 2 H+ + Glycerol-3-phosphate + hexadecenoate  (cytosol_0)
   Genes: Pseudomonas_E_yamanorum_MAG_02__testmultiplegenomes.RAST.CDS.352 or Pseudomonas_E_yamanorum_MAG_02__testmultiplegenomes.RAST.CDS.3213

48. Lysophospholipase L2 (2-acylglycerophosphotidate, n-C16:0) (rxn08820_c0), EC 3.1.1.5
   H2O + 2-hexadecanoyl-sn-glycerol 3-phosphate ⇌ 2 H+ + Glycerol-3-phosphate + Palmitate  (cytosol_0)
   Genes: Pseudomonas_E_yamanorum_MAG_02__testmultiplegenomes.RAST.CDS.3213 or Pseudomonas_E_yamanorum_MAG_02__testmultiplegenomes.RAST.CDS.352

49. glycerol-3-phosphate acyltransferase (C14:0) (rxn08547_c0), EC 2.3.1.15
   Glycerol-3-phosphate + Myristoyl-ACP → ACP + 1-tetradecanoyl-sn-glycerol 3-phosphate  (cytosol_0)
   Genes: Pseudomonas_E_yamanorum_MAG_02__testmultiplegenomes.RAST.CDS.3698 or Pseudomonas_E_yamanorum_MAG_02__testmultiplegenomes.RAST.CDS.3307

50. 1-tetradecanoyl-sn-glycerol 3-phosphate O-acyltransferase (n-C14:0) (rxn08084_c0), EC 2.3.1.51
   H+ + Myristoyl-ACP + 1-tetradecanoyl-sn-glycerol 3-phosphate → ACP + 1,2-ditetradecanoyl-sn-glycerol 3-phosphate  (cytosol_0)
   Genes: Pseudomonas_E_yamanorum_MAG_02__testmultiplegenomes.RAST.CDS.5296 or Pseudomonas_E_yamanorum_MAG_02__testmultiplegenomes.RAST.CDS.3341

51. CDP-diacylglycerol synthetase (n-C14:0) (rxn08307_c0), EC 2.7.7.41
   CTP + 1,2-ditetradecanoyl-sn-glycerol 3-phosphate → PPi + H+ + CDP-1,2-ditetradecanoylglycerol  (cytosol_0)
   Genes: Pseudomonas_E_yamanorum_MAG_02__testmultiplegenomes.RAST.CDS.4987

52. Phosphatidylserine syntase (n-C14:0) (rxn09206_c0), EC 2.7.8.8
   L-Serine + CDP-1,2-ditetradecanoylglycerol → CMP + 2 H+ + phosphatidylserine ditetradecanoyl  (cytosol_0)
   Genes: Pseudomonas_E_yamanorum_MAG_02__testmultiplegenomes.RAST.CDS.5019 or Pseudomonas_E_yamanorum_MAG_02__testmultiplegenomes.RAST.CDS.2968 or Pseudomonas_E_yamanorum_MAG_02__testmultiplegenomes.RAST.CDS.2330

53. Phosphatidylserine decarboxylase (n-C14:0) (rxn09198_c0), EC 4.1.1.65
   2 H+ + phosphatidylserine ditetradecanoyl → CO2 + phosphatidylethanolamine ditetradecanoyl  (cytosol_0)
   Genes: Pseudomonas_E_yamanorum_MAG_02__testmultiplegenomes.RAST.CDS.799

54. CDP-Diacylglycerol pyrophostatase (n-C14:0) (rxn08200_c0), EC 3.6.1.26
   H2O + CDP-1,2-ditetradecanoylglycerol → CMP + H+ + 1,2-ditetradecanoyl-sn-glycerol 3-phosphate  (cytosol_0)
   Genes: Pseudomonas_E_yamanorum_MAG_02__testmultiplegenomes.RAST.CDS.246

55. Lysophospholipase L1 (2-acylglycerophosphotidate, n-C14:0) (periplasm) (rxn08797_c0), EC 3.1.1.5
   H2O + 1-tetradecanoyl-sn-glycerol 3-phosphate ⇌ H+ + Glycerol-3-phosphate + Myristic acid  (cytosol_0)
   Genes: Pseudomonas_E_yamanorum_MAG_02__testmultiplegenomes.RAST.CDS.3213 or Pseudomonas_E_yamanorum_MAG_02__testmultiplegenomes.RAST.CDS.352

56. isotetradecanoyl-glycerol-3-phosphate O-acyltransferase (rxn10207_c0), EC 2.3.1.15
   Glycerol-3-phosphate + fa1coa → CoA + 1-isotetradecanoyl-sn-glycerol 3-phosphate  (cytosol_0)
   Genes: Pseudomonas_E_yamanorum_MAG_02__testmultiplegenomes.RAST.CDS.3698 or Pseudomonas_E_yamanorum_MAG_02__testmultiplegenomes.RAST.CDS.3307

57. myristoyl-glycerol-3-phosphate O-acyltransferase (rxn10203_c0), EC 2.3.1.15
   Glycerol-3-phosphate + Myristoyl-CoA → CoA + 1-tetradecanoyl-sn-glycerol 3-phosphate  (cytosol_0)
   Genes: Pseudomonas_E_yamanorum_MAG_02__testmultiplegenomes.RAST.CDS.3307 or Pseudomonas_E_yamanorum_MAG_02__testmultiplegenomes.RAST.CDS.3698

58. glycerol-3-phosphate acyltransferase (C18:1) (rxn08552_c0), EC 2.3.1.15
   2 H+ + Glycerol-3-phosphate + Octadecenoyl-ACP → ACP + 1-octadec-11-enoyl-sn-glycerol 3-phosphate  (cytosol_0)
   Genes: Pseudomonas_E_yamanorum_MAG_02__testmultiplegenomes.RAST.CDS.3307 or Pseudomonas_E_yamanorum_MAG_02__testmultiplegenomes.RAST.CDS.3698

59. 1-octadec-7-enoyl-sn-glycerol 3-phosphate O-acyltransferase (n-C18:1) (rxn08089_c0), EC 2.3.1.51
   H+ + Octadecenoyl-ACP + 1-octadec-11-enoyl-sn-glycerol 3-phosphate → ACP + 1,2-dioctadec-11-enoyl-sn-glycerol 3-phosphate  (cytosol_0)
   Genes: Pseudomonas_E_yamanorum_MAG_02__testmultiplegenomes.RAST.CDS.5296 or Pseudomonas_E_yamanorum_MAG_02__testmultiplegenomes.RAST.CDS.3341

60. diacylglycerol kinase (n-C18:1) (rxn08300_c0), EC 2.7.1.107
   ATP + 1,2-Diacyl-sn-glycerol dioctadec-11-enoyl ⇌ ADP + 1,2-dioctadec-11-enoyl-sn-glycerol 3-phosphate  (cytosol_0)
   Genes: Pseudomonas_E_yamanorum_MAG_02__testmultiplegenomes.RAST.CDS.2512

61. CDP-diacylglycerol synthetase (n-C18:1) (rxn08312_c0), EC 2.7.7.41
   CTP + 1,2-dioctadec-11-enoyl-sn-glycerol 3-phosphate → PPi + H+ + CDP-1,2-dioctadec-11-enoylglycerol  (cytosol_0)
   Genes: Pseudomonas_E_yamanorum_MAG_02__testmultiplegenomes.RAST.CDS.4987

62. CDP-Diacylglycerol pyrophostatase (n-C18:1) (rxn08205_c0), EC 3.6.1.26
   H2O + CDP-1,2-dioctadec-11-enoylglycerol → CMP + H+ + 1,2-dioctadec-11-enoyl-sn-glycerol 3-phosphate  (cytosol_0)
   Genes: Pseudomonas_E_yamanorum_MAG_02__testmultiplegenomes.RAST.CDS.246

63. Phosphatidylserine syntase (n-C18:1) (rxn09211_c0), EC 2.7.8.8
   L-Serine + CDP-1,2-dioctadec-11-enoylglycerol → CMP + 2 H+ + phosphatidylserine dioctadec-11-enoyl  (cytosol_0)
   Genes: Pseudomonas_E_yamanorum_MAG_02__testmultiplegenomes.RAST.CDS.2968 or Pseudomonas_E_yamanorum_MAG_02__testmultiplegenomes.RAST.CDS.5019 or Pseudomonas_E_yamanorum_MAG_02__testmultiplegenomes.RAST.CDS.2330

64. Phosphatidylserine decarboxylase (n-C18:1) (rxn09203_c0), EC 4.1.1.65
   2 H+ + phosphatidylserine dioctadec-11-enoyl → CO2 + phosphatidylethanolamine dioctadec-11-enoyl  (cytosol_0)
   Genes: Pseudomonas_E_yamanorum_MAG_02__testmultiplegenomes.RAST.CDS.799

65. Lysophospholipase L2 (2-acylglycerophosphotidate, n-C14:0) (rxn08818_c0), EC 3.1.1.5
   H2O + 2-tetradecanoyl-sn-glycerol 3-phosphate ⇌ 2 H+ + Glycerol-3-phosphate + Myristic acid  (cytosol_0)
   Genes: Pseudomonas_E_yamanorum_MAG_02__testmultiplegenomes.RAST.CDS.3213 or Pseudomonas_E_yamanorum_MAG_02__testmultiplegenomes.RAST.CDS.352

66. Glycerophosphodiester phosphodiesterase (Glycerophosphoserine) (rxn08668_c0), EC 3.1.4.46
   H2O + Glycerophosphoserine ⇌ L-Serine + H+ + Glycerol-3-phosphate  (cytosol_0)
   Genes: Pseudomonas_E_yamanorum_MAG_02__testmultiplegenomes.RAST.CDS.4639 or Pseudomonas_E_yamanorum_MAG_02__testmultiplegenomes.RAST.CDS.322

67. isohexadecanoyl-CDPdiacylglycerol-serine O-phosphatidyltransferase (rxn10231_c0), EC 2.7.8.8
   L-Serine + CDP-1,2-diisohexadecanoylglycerol → CMP + 2 H+ + Diisohexadecanoylphosphatidylserine  (cytosol_0)
   Genes: Pseudomonas_E_yamanorum_MAG_02__testmultiplegenomes.RAST.CDS.2330 or Pseudomonas_E_yamanorum_MAG_02__testmultiplegenomes.RAST.CDS.5019 or Pseudomonas_E_yamanorum_MAG_02__testmultiplegenomes.RAST.CDS.2968

68. isohexadecanoyl-phosphatidylserine decarboxylase (rxn10237_c0), EC 4.1.1.65
   2 H+ + Diisohexadecanoylphosphatidylserine → CO2 + Diisohexadecanoylphosphatidylethanolamine  (cytosol_0)
   Genes: Pseudomonas_E_yamanorum_MAG_02__testmultiplegenomes.RAST.CDS.799

69. isotetradecanoyl-CDPdiacylglycerol-serine O-phosphatidyltransferase (rxn10228_c0), EC 2.7.8.8
   L-Serine + CDP-1,2-diisotetradecanoylglycerol → CMP + 2 H+ + Diisotetradecanoylphosphatidylserine  (cytosol_0)
   Genes: Pseudomonas_E_yamanorum_MAG_02__testmultiplegenomes.RAST.CDS.2968 or Pseudomonas_E_yamanorum_MAG_02__testmultiplegenomes.RAST.CDS.5019 or Pseudomonas_E_yamanorum_MAG_02__testmultiplegenomes.RAST.CDS.2330

70. isotetradecanoyl-phosphatidylserine decarboxylase (rxn10234_c0), EC 4.1.1.65
   2 H+ + Diisotetradecanoylphosphatidylserine → CO2 + Diisotetradecanoylphosphatidylethanolamine  (cytosol_0)
   Genes: Pseudomonas_E_yamanorum_MAG_02__testmultiplegenomes.RAST.CDS.799

71. L-Serine hydro-lyase (adding homocysteine) (rxn00953_c0), EC 4.2.1.22
   L-Serine + Homocysteine ⇌ H2O + Cystathionine  (cytosol_0)
   Genes: Pseudomonas_E_yamanorum_MAG_02__testmultiplegenomes.RAST.CDS.235 or Pseudomonas_E_yamanorum_MAG_02__testmultiplegenomes.RAST.CDS.3737

72. Cystathionine L-homocysteine-lyase (deaminating) (rxn00950_c0), EC 4.4.1.8
   H2O + Cystathionine → NH3 + Pyruvate + Homocysteine  (cytosol_0)
   Genes: Pseudomonas_E_yamanorum_MAG_02__testmultiplegenomes.RAST.CDS.3988

73. Phosphatidylserine syntase (n-C16:1) (rxn09209_c0), EC 2.7.8.8
   L-Serine + CDP-1,2-dihexadec-9-enoylglycerol → CMP + 2 H+ + phosphatidylserine dihexadec-9-enoyl  (cytosol_0)
   Genes: Pseudomonas_E_yamanorum_MAG_02__testmultiplegenomes.RAST.CDS.2330 or Pseudomonas_E_yamanorum_MAG_02__testmultiplegenomes.RAST.CDS.5019 or Pseudomonas_E_yamanorum_MAG_02__testmultiplegenomes.RAST.CDS.2968

74. Phosphatidylserine decarboxylase (n-C16:1) (rxn09201_c0), EC 4.1.1.65
   2 H+ + phosphatidylserine dihexadec-9-enoyl → CO2 + phosphatidylethanolamine dihexadec-9enoyl  (cytosol_0)
   Genes: Pseudomonas_E_yamanorum_MAG_02__testmultiplegenomes.RAST.CDS.799

75. anteisopentadecanoyl-CDPdiacylglycerol-serine O-phosphatidyltransferase (rxn10230_c0), EC 2.7.8.8
   L-Serine + CDP-1,2-dianteisopentadecanoylglycerol → CMP + 2 H+ + Dianteisopentadecanoylphosphatidylserine  (cytosol_0)
   Genes: Pseudomonas_E_yamanorum_MAG_02__testmultiplegenomes.RAST.CDS.2330 or Pseudomonas_E_yamanorum_MAG_02__testmultiplegenomes.RAST.CDS.2968 or Pseudomonas_E_yamanorum_MAG_02__testmultiplegenomes.RAST.CDS.5019

76. anteisopentadecanoyl-phosphatidylserine decarboxylase (rxn10236_c0), EC 4.1.1.65
   2 H+ + Dianteisopentadecanoylphosphatidylserine → CO2 + Dianteisopentadecanoylphosphatidylethanolamine  (cytosol_0)
   Genes: Pseudomonas_E_yamanorum_MAG_02__testmultiplegenomes.RAST.CDS.799

77. anteisoheptadecanoyl-CDPdiacylglycerol-serine O-phosphatidyltransferase (rxn10227_c0), EC 2.7.8.8
   L-Serine + CDP-1,2-dianteisoheptadecanoylglycerol → CMP + 2 H+ + Dianteisoheptadecanoylphosphatidylserine  (cytosol_0)
   Genes: Pseudomonas_E_yamanorum_MAG_02__testmultiplegenomes.RAST.CDS.2330 or Pseudomonas_E_yamanorum_MAG_02__testmultiplegenomes.RAST.CDS.5019 or Pseudomonas_E_yamanorum_MAG_02__testmultiplegenomes.RAST.CDS.2968

78. anteisoheptadecanoyl-phosphatidylserine decarboxylase (rxn10233_c0), EC 4.1.1.65
   2 H+ + Dianteisoheptadecanoylphosphatidylserine → CO2 + Dianteisoheptadecanoylphosphatidylethanolamine  (cytosol_0)
   Genes: Pseudomonas_E_yamanorum_MAG_02__testmultiplegenomes.RAST.CDS.799

79. Phosphatidylserine syntase (n-C18:0) (rxn09210_c0), EC 2.7.8.8
   L-Serine + CDP-1,2-dioctadecanoylglycerol → CMP + 2 H+ + phosphatidylserine dioctadecanoyl  (cytosol_0)
   Genes: Pseudomonas_E_yamanorum_MAG_02__testmultiplegenomes.RAST.CDS.5019 or Pseudomonas_E_yamanorum_MAG_02__testmultiplegenomes.RAST.CDS.2968 or Pseudomonas_E_yamanorum_MAG_02__testmultiplegenomes.RAST.CDS.2330

80. Phosphatidylserine decarboxylase (n-C18:0) (rxn09202_c0), EC 4.1.1.65
   2 H+ + phosphatidylserine dioctadecanoyl → CO2 + phosphatidylethanolamine dioctadecanoyl  (cytosol_0)
   Genes: Pseudomonas_E_yamanorum_MAG_02__testmultiplegenomes.RAST.CDS.799

81. Phosphatidylserine syntase (n-C12:0) (rxn09205_c0), EC 2.7.8.8
   L-Serine + CDP-1,2-didodecanoylglycerol → CMP + 2 H+ + phosphatidylserine didodecanoyl  (cytosol_0)
   Genes: Pseudomonas_E_yamanorum_MAG_02__testmultiplegenomes.RAST.CDS.5019 or Pseudomonas_E_yamanorum_MAG_02__testmultiplegenomes.RAST.CDS.2968 or Pseudomonas_E_yamanorum_MAG_02__testmultiplegenomes.RAST.CDS.2330

82. Phosphatidylserine decarboxylase (n-C12:0) (rxn09197_c0), EC 4.1.1.65
   2 H+ + phosphatidylserine didodecanoyl → CO2 + phosphatidylethanolamine didodecanoyl  (cytosol_0)
   Genes: Pseudomonas_E_yamanorum_MAG_02__testmultiplegenomes.RAST.CDS.799

83. isopentadecanoyl-CDPdiacylglycerol-serine O-phosphatidyltransferase (rxn10229_c0), EC 2.7.8.8
   L-Serine + CDP-1,2-diisopentadecanoylglycerol → CMP + 2 H+ + Diisopentadecanoylphosphatidylserine  (cytosol_0)
   Genes: Pseudomonas_E_yamanorum_MAG_02__testmultiplegenomes.RAST.CDS.2968 or Pseudomonas_E_yamanorum_MAG_02__testmultiplegenomes.RAST.CDS.5019 or Pseudomonas_E_yamanorum_MAG_02__testmultiplegenomes.RAST.CDS.2330

84. isopentadecanoyl-phosphatidylserine decarboxylase (rxn10235_c0), EC 4.1.1.65
   2 H+ + Diisopentadecanoylphosphatidylserine → CO2 + Diisopentadecanoylphosphatidylethanolamine  (cytosol_0)
   Genes: Pseudomonas_E_yamanorum_MAG_02__testmultiplegenomes.RAST.CDS.799

85. isoheptadecanoyl-CDPdiacylglycerol-serine O-phosphatidyltransferase (rxn10226_c0), EC 2.7.8.8
   L-Serine + CDP-1,2-diisoheptadecanoylglycerol → CMP + 2 H+ + Diisoheptadecanoylphosphatidylserine  (cytosol_0)
   Genes: Pseudomonas_E_yamanorum_MAG_02__testmultiplegenomes.RAST.CDS.2330 or Pseudomonas_E_yamanorum_MAG_02__testmultiplegenomes.RAST.CDS.2968 or Pseudomonas_E_yamanorum_MAG_02__testmultiplegenomes.RAST.CDS.5019

86. isoheptadecanoyl-phosphatidylserine decarboxylase (rxn10232_c0), EC 4.1.1.65
   2 H+ + Diisoheptadecanoylphosphatidylserine → CO2 + Diisoheptadecanoylphosphatidylethanolamine  (cytosol_0)
   Genes: Pseudomonas_E_yamanorum_MAG_02__testmultiplegenomes.RAST.CDS.799

87. Phosphatidylserine syntase (n-C14:1) (rxn09207_c0), EC 2.7.8.8
   L-Serine + CDP-1,2-ditetradec-7-enoylglycerol → CMP + 2 H+ + phosphatidylserine ditetradec-7-enoyl  (cytosol_0)
   Genes: Pseudomonas_E_yamanorum_MAG_02__testmultiplegenomes.RAST.CDS.2968 or Pseudomonas_E_yamanorum_MAG_02__testmultiplegenomes.RAST.CDS.5019 or Pseudomonas_E_yamanorum_MAG_02__testmultiplegenomes.RAST.CDS.2330

88. Phosphatidylserine decarboxylase (n-C14:1) (rxn09199_c0), EC 4.1.1.65
   2 H+ + phosphatidylserine ditetradec-7-enoyl → CO2 + phosphatidylethanolamine ditetradec-7-enoyl  (cytosol_0)
   Genes: Pseudomonas_E_yamanorum_MAG_02__testmultiplegenomes.RAST.CDS.799

89. Phosphatidylserine syntase (n-C16:0) (rxn09208_c0), EC 2.7.8.8
   L-Serine + CDP-1,2-dihexadecanoylglycerol → CMP + 2 H+ + phosphatidylserine dihexadecanoyl  (cytosol_0)
   Genes: Pseudomonas_E_yamanorum_MAG_02__testmultiplegenomes.RAST.CDS.5019 or Pseudomonas_E_yamanorum_MAG_02__testmultiplegenomes.RAST.CDS.2968 or Pseudomonas_E_yamanorum_MAG_02__testmultiplegenomes.RAST.CDS.2330

90. Phosphatidylserine decarboxylase (n-C16:0) (rxn09200_c0), EC 4.1.1.65
   2 H+ + phosphatidylserine dihexadecanoyl → CO2 + phosphatidylethanolamine dihexadecanoyl  (cytosol_0)
   Genes: Pseudomonas_E_yamanorum_MAG_02__testmultiplegenomes.RAST.CDS.799

91. anteisoheptadecanoyl-glycerol-3-phosphate O-acyltransferase (rxn10206_c0), EC 2.3.1.15
   Glycerol-3-phosphate + fa12coa → CoA + 1-anteisoheptadecanoyl-sn-glycerol 3-phosphate  (cytosol_0)
   Genes: Pseudomonas_E_yamanorum_MAG_02__testmultiplegenomes.RAST.CDS.3698 or Pseudomonas_E_yamanorum_MAG_02__testmultiplegenomes.RAST.CDS.3307

92. glycerol 3 phosphate acyl coa acyltransferase 16 0 (rxn10202_c0), EC 2.3.1.15
   H+ + Glycerol-3-phosphate + Palmitoyl-CoA → CoA + 1-hexadecanoyl-sn-glycerol 3-phosphate  (cytosol_0)
   Genes: Pseudomonas_E_yamanorum_MAG_02__testmultiplegenomes.RAST.CDS.3307 or Pseudomonas_E_yamanorum_MAG_02__testmultiplegenomes.RAST.CDS.3698

93. Lysophospholipase L1 (2-acylglycerophosphotidate, n-C16:1) (periplasm) (rxn08800_c0), EC 3.1.1.5
   H2O + 1-hexadec-9-enoyl-sn-glycerol 3-phosphate ⇌ 2 H+ + Glycerol-3-phosphate + hexadecenoate  (cytosol_0)
   Genes: Pseudomonas_E_yamanorum_MAG_02__testmultiplegenomes.RAST.CDS.3213 or Pseudomonas_E_yamanorum_MAG_02__testmultiplegenomes.RAST.CDS.352

94. Phosphatidylglycerol synthase (n-C18:0) (rxn09113_c0), EC 2.7.8.5
   Glycerol-3-phosphate + CDP-1,2-dioctadecanoylglycerol → CMP + Phosphatidylglycerophosphate dioctadecanoyl  (cytosol_0)
   Genes: unknown gene

95. phosphatidylglycerol phosphate phosphatase (n-C18:0) (rxn09106_c0), EC 3.1.3.27
   H2O + Phosphatidylglycerophosphate dioctadecanoyl → Phosphate + H+ + Phosphatidylglycerol dioctadecanoyl  (cytosol_0)
   Genes: unknown gene

96. stearoyl-cardiolipin synthase (rxn10336_c0)
   2 Phosphatidylglycerol dioctadecanoyl → Stearoylcardiolipin (B. subtilis) + Glycerol  (cytosol_0)
   Genes: unknown gene

97. Lysophospholipase L1 (2-acylglycerophosphoglycerol, n-C16:1) (periplasm) (rxn08814_c0), EC 3.1.1.5
   H2O + 1-Acyl-sn-glycero-3-phosphoglycerol hexadec-9-enoyl ⇌ H+ + Glycerophosphoglycerol + hexadecenoate  (cytosol_0)
   Genes: Pseudomonas_E_yamanorum_MAG_02__testmultiplegenomes.RAST.CDS.3213 or Pseudomonas_E_yamanorum_MAG_02__testmultiplegenomes.RAST.CDS.352

98. Glycerophosphodiester phosphodiesterase (Glycerophosphoglycerol) (rxn08669_c0), EC 3.1.4.46
   H2O + Glycerophosphoglycerol → H+ + Glycerol-3-phosphate + Glycerol  (cytosol_0)
   Genes: Pseudomonas_E_yamanorum_MAG_02__testmultiplegenomes.RAST.CDS.4639 or Pseudomonas_E_yamanorum_MAG_02__testmultiplegenomes.RAST.CDS.322

99. Lysophospholipase L2 (2-acylglycerophosphoglycerol, n-C12:0) (rxn08845_c0), EC 3.1.1.5
   H2O + 2-Acyl-sn-glycero-3-phosphoglycerol dodecanoyl ⇌ H+ + ddca + Glycerophosphoglycerol  (cytosol_0)
   Genes: Pseudomonas_E_yamanorum_MAG_02__testmultiplegenomes.RAST.CDS.3213 or Pseudomonas_E_yamanorum_MAG_02__testmultiplegenomes.RAST.CDS.352

100. Lysophospholipase L1 (2-acylglycerophosphoethanolamine, n-C12:0) (periplasm) (rxn08803_c0), EC 3.1.1.5
   H2O + 1-Acyl-sn-glycero-3-phosphoethanolamine dodecanoyl ⇌ H+ + Glycerophosphoethanolamine + ddca  (cytosol_0)
   Genes: Pseudomonas_E_yamanorum_MAG_02__testmultiplegenomes.RAST.CDS.3213 or Pseudomonas_E_yamanorum_MAG_02__testmultiplegenomes.RAST.CDS.352